One subsystem of AGORA2 Helicobacter pylori GAM260ASi, a genome-scale metabolic model of Helicobacter pylori GAM260ASi, version 2.01: 9 reactions and 11 genes.
Reactions are grouped by the subsystem they have in other AGORA2 strains.

reaction | equation | compartment | EC | gene rule | PMID
Carbamoyl-Phosphate Synthase (Glutamine-Hydrolysing) | 2 ATP + L-glutamine + H2O + Bicarbonate → 2 ADP + Carbamoyl phosphate + L-glutamate + 2 H+ + phosphate | cytoplasm | 6.3.5.5 | 1159044.3.1525_4.peg or 1159044.3.475_1.peg | -
aspartate carbamoyltransferase | L-aspartate + Carbamoyl phosphate → N-Carbamoyl-L-aspartate + H+ + phosphate | cytoplasm | 2.1.3.2 | 1159044.3.1338_5.peg | -
Dihydroorotase | (S)-dihydroorotate + H2O ⇌ N-Carbamoyl-L-aspartate + H+ | cytoplasm | 3.5.2.3 | 1159044.3.1244_6.peg | -
CTP Synthase (Glutamine) | ATP + L-glutamine + H2O + UTP → ADP + CTP + L-glutamate + 2 H+ + phosphate | cytoplasm | 6.3.4.2 | 1159044.3.1356_19.peg | -
dihydoorotic acid dehydrogenase (quinone8) | (S)-dihydroorotate + Ubiquinone-8 → Orotate + Ubiquinol-8 | cytoplasm | 1.3.5.2 | 1159044.3.1265_7.peg | -
Orotidine-5-phosphate pyrophosphate phosphoribosyltransferase | Orotate + 5-Phospho-alpha-D-ribose 1-diphosphate → Orotidine 5-phosphate + Diphosphate | cytoplasm | 2.4.2.10 | 1159044.3.14_13.peg | -
Orotidine-5-Phosphate Decarboxylase | H+ + Orotidine 5-phosphate → CO2 + UMP | cytoplasm | 4.1.1.23 | 1159044.3.982_14.peg | -
dihydroorotic acid (menaquinone-8) | (S)-dihydroorotate + Menaquinone 8 → Menaquinol 8 + Orotate | cytoplasm | 1.3.5.2 | 1159044.3.1265_7.peg | -
yUMP synthetase | alpha-D-Ribose 5-phosphate + uracil ⇌ H2O + Pseudouridine 5-phosphate | cytoplasm | 4.2.1.70 | (HMPREF1416_RS06875 and unknown genes and HMPREF1416_RS08330 and unknown gene and HMPREF1416_RS04365 and unknown genes | -

Subsystem: Pyrimidine synthesis